One subsystem of AGORA2 Enterococcus faecalis B2488, a genome-scale metabolic model of Enterococcus faecalis B2488, version 2.01: 11 reactions and 9 genes.

1. D-Fructose 1-Phosphate D-Glyceraldehyde-3-Phosphate-Lyase, EC 4.1.2.13
   D-Fructose 1-phosphate <-> Dihydroxyacetone phosphate + D-Glyceraldehyde  (cytosol)
   Genes: S9W_RS09910

2. Rhamnulose-1-phosphate aldolase, EC 4.1.2.19
   L-Rhamnulose 1-phosphate <-> Dihydroxyacetone phosphate + (S)-lactaldehyde  (cytosol)
   Genes: S9W_RS06330

3. Hexokinase (D-Mannose:ATP), EC 2.7.1.1, 2.7.1.7
   ATP + D-Mannose -> ADP + proton + D-Mannose 6-phosphate  (cytosol)

4. Mannose-6-Phosphate Isomerase, EC 5.3.1.8
   D-Mannose 6-phosphate <-> D-Fructose 6-phosphate  (cytosol)
   Genes: S9W_RS16295

5. mannitol-1-phosphate 5-dehydrogenase, EC 1.1.1.17
   D-Mannitol 1-phosphate + Nicotinamide adenine dinucleotide <-> D-Fructose 6-phosphate + proton + Nicotinamide adenine dinucleotide - reduced  (cytosol)
   Genes: S9W_RS06225

6. sorbitol-6-phosphate dehydrogenase, EC 1.1.1.140
   Nicotinamide adenine dinucleotide + D-Sorbitol 6-phosphate <-> D-Fructose 6-phosphate + proton + Nicotinamide adenine dinucleotide - reduced  (cytosol)
   Genes: S9W_RS04180

7. Phosphomannomutase, EC 5.4.2.8
   D-Mannose 1-phosphate <-> D-Mannose 6-phosphate  (cytosol)
   Genes: S9W_RS15680

8. L-rhamnose isomerase, EC 5.3.1.14
   L-Rhamnose <-> L-Rhamnulose  (cytosol)
   Genes: S9W_RS06325

9. rhamnulokinase, EC 2.7.1.5
   ATP + L-Rhamnulose -> ADP + proton + L-Rhamnulose 1-phosphate  (cytosol)
   Genes: S9W_RS06320

10. xylose isomerase, EC 5.3.1.5
   D-glucose <-> D-Fructose  (cytosol)
   Genes: S9W_RS06880

11. Hexokinase (D-Fructose:ATP), EC 2.7.1.1, 2.7.1.4
   ATP + D-Fructose -> ADP + D-Fructose 6-phosphate + proton  (cytosol)

Genes: S9W_RS09910, S9W_RS06225, S9W_RS16295, S9W_RS15680, S9W_RS06325, S9W_RS06320, S9W_RS06330, S9W_RS04180, S9W_RS06880

Subsystem: Fructose and mannose metabolism